Pathway: Microbial metabolism in diverse environments - Saccharolobus islandicus M.16.27 (part 2 of 2)
KEGG pathway sim01120
Organism: Saccharolobus islandicus M.16.27 (Prokaryotes > Archaea > Thermoproteota > Saccharolobus)
Genes are placed on KEGG's reference pathway by orthology. The organism may not use every step.

Further reactions:
- Nitrate <=> Nitrite. Nitrate + Hydroquinone <=> Nitrite + Quinone + H2O (R09497, EC 1.7.5.1). Catalysed by nitrate reductase / nitrite oxidoreductase, alpha subunit: M1627_0832; nitrate reductase / nitrite oxidoreductase, beta subunit: M1627_0833.
- Thiosulfate <=> Tetrathionate. 2 Thiosulfate + Decylubiquinone <=> Tetrathionate + Decylubiquinol (R07177, EC 1.8.5.2). Catalysed by thiosulfate dehydrogenase (quinone) small subunit: M1627_0768; thiosulfate dehydrogenase (quinone) large subunit: M1627_0769, M1627_2347.
- Sulfur <=> Hydrogen sulfide. Sulfur + Reduced acceptor <=> Hydrogen sulfide + Acceptor (R03533). Catalysed by sulfur reductase molybdopterin subunit: M1627_0539; sulfur reductase FeS subunit: M1627_0540; sulfur reductase membrane anchor: M1627_0541.
- 2-Methylcitrate <=> (Z)-But-2-ene-1,2,3-tricarboxylate. 2-Methylcitrate <=> (Z)-But-2-ene-1,2,3-tricarboxylate + H2O (R04424, EC 4.2.1.79). Catalysed by 2-methylcitrate dehydratase: M1627_2778.
- Acetate <=> Acetyl-CoA. ATP + Acetate + CoA <=> ADP + Acetyl-CoA + Orthophosphate (R00229, EC 6.2.1.13). Catalysed by acetate---CoA ligase (ADP-forming): M1627_0737.
- Glycolate <=> Glyoxylate. Glycolate + Oxygen <=> Glyoxylate + Hydrogen peroxide (R00475, EC 1.1.3.15). Catalysed by glycolate dehydrogenase FAD-linked subunit: M1627_0388, M1627_2288.
- Glycolate <=> Glyoxylate. Glycolate + Acceptor <=> Glyoxylate + Reduced acceptor (R00476, EC 1.1.99.14). Catalysed by glycolate dehydrogenase FAD-linked subunit: M1627_0388, M1627_2288.
- (S)-Malate <=> Glyoxylate. (S)-Malate + CoA <=> Acetyl-CoA + H2O + Glyoxylate (R00472, EC 2.3.3.9). Catalysed by malate synthase: M1627_0664.
- Pyruvate <=> Phosphoenolpyruvate. ATP + Pyruvate <=> ADP + Phosphoenolpyruvate (R00200, EC 2.7.1.40). Catalysed by pyruvate kinase: M1627_1292.
- Pyruvate <=> Acetyl-CoA. Pyruvate + CoA + NAD+ <=> Acetyl-CoA + CO2 + NADH + H+ (R00209, EC 1.2.1.104). Catalysed by dihydrolipoyl dehydrogenase: M1627_0854, M1627_1169, M1627_2798; pyruvate dehydrogenase E2 component (dihydrolipoyllysine-residue acetyltransferase): M1627_0858.
- (S)-3-Hydroxybutanoyl-CoA <=> Acetoacetyl-CoA. (S)-3-Hydroxybutanoyl-CoA + NADP+ <=> Acetoacetyl-CoA + NADPH + H+ (R01976, EC 1.1.1.157). Catalysed by 3-hydroxybutyryl-CoA dehydrogenase: M1627_2435, M1627_2513.
- Oxaloacetate <=> Phosphoenolpyruvate. GTP + Oxaloacetate <=> GDP + Phosphoenolpyruvate + CO2 (R00431, EC 4.1.1.32). Catalysed by phosphoenolpyruvate carboxykinase (GTP): M1627_0409.
- Oxaloacetate <=> Phosphoenolpyruvate. ITP + Oxaloacetate <=> IDP + Phosphoenolpyruvate + CO2 (R00726, EC 4.1.1.32). Catalysed by phosphoenolpyruvate carboxykinase (GTP): M1627_0409.
- L-Glutamate <=> 2-Oxoglutarate. L-Glutamate + NAD+ + H2O <=> 2-Oxoglutarate + Ammonia + NADH + H+ (R00243, EC 1.4.1.3). Catalysed by glutamate dehydrogenase (NAD(P)+): M1627_0705, M1627_1005.
- 2-Oxoglutarate <=> Succinyl-CoA. 2-Oxoglutarate + CoA + NAD+ <=> Succinyl-CoA + CO2 + NADH + H+ (R08549, EC 1.2.1.105). Catalysed by dihydrolipoyl dehydrogenase: M1627_0854, M1627_1169, M1627_2798.
- 4-Aminobutanoate <=> Succinate semialdehyde. 4-Aminobutanoate + 2-Oxoglutarate <=> Succinate semialdehyde + L-Glutamate (R01648, EC 2.6.1.19). Catalysed by 4-aminobutyrate aminotransferase: M1627_2229.
- L-Glutamate <=> L-Glutamyl-tRNA(Glu). tRNA(Glu) + L-Glutamate + ATP <=> L-Glutamyl-tRNA(Glu) + Diphosphate + AMP (R05578, EC 6.1.1.17). Catalysed by glutamyl-tRNA synthetase: M1627_2109.
- L-Glutamyl-tRNA(Glu) <=> (S)-4-Amino-5-oxopentanoate. L-Glutamyl-tRNA(Glu) + NADPH + H+ <=> (S)-4-Amino-5-oxopentanoate + tRNA(Glu) + NADP+ (R04109, EC 1.2.1.70). Catalysed by glutamyl-tRNA reductase: M1627_2033.
- (S)-4-Amino-5-oxopentanoate <=> 5-Aminolevulinate. 5-Aminolevulinate <=> (S)-4-Amino-5-oxopentanoate (R02272, EC 5.4.3.8). Catalysed by glutamate-1-semialdehyde 2,1-aminomutase: M1627_2031.
- 5-Aminolevulinate <=> Porphobilinogen. 2 5-Aminolevulinate <=> Porphobilinogen + 2 H2O (R00036, EC 4.2.1.24). Catalysed by porphobilinogen synthase: M1627_2032.
- Porphobilinogen <=> Hydroxymethylbilane. 4 Porphobilinogen + H2O <=> Hydroxymethylbilane + 4 Ammonia (R00084, EC 2.5.1.61). Catalysed by hydroxymethylbilane synthase: M1627_2030.
- Hydroxymethylbilane <=> Uroporphyrinogen III. Hydroxymethylbilane <=> Uroporphyrinogen III + H2O (R03165, EC 4.2.1.75). Catalysed by uroporphyrinogen-III synthase: M1627_2029.
- Uroporphyrinogen III <=> Precorrin 2. 2 S-Adenosyl-L-methionine + Uroporphyrinogen III <=> 2 S-Adenosyl-L-homocysteine + Precorrin 2 (R03194, EC 2.1.1.107). Catalysed by uroporphyrin-III C-methyltransferase: M1627_0226, M1627_2496.
- Isocitrate <=> Glyoxylate. Isocitrate <=> Succinate + Glyoxylate (R00479, EC 4.1.3.1). Catalysed by isocitrate/methylisocitrate lyase: M1627_0663.
- 3-Phospho-D-glycerate <=> 3-Phosphonooxypyruvate. 3-Phospho-D-glycerate + NAD+ <=> 3-Phosphonooxypyruvate + NADH + H+ (R01513, EC 1.1.1.95). Catalysed by D-3-phosphoglycerate dehydrogenase / 2-oxoglutarate reductase: M1627_1366.
- D-Glyceraldehyde 3-phosphate <=> 3-Phospho-D-glycerate. D-Glyceraldehyde 3-phosphate + NADP+ + H2O <=> 3-Phospho-D-glycerate + NADPH + H+ (R01058, EC 1.2.1.90). Catalysed by glyceraldehyde-3-phosphate dehydrogenase [NAD(P)+]: M1627_2245.
- D-Glyceraldehyde 3-phosphate <=> 3-Phospho-D-glycerate. D-Glyceraldehyde 3-phosphate + NAD+ + H2O <=> 3-Phospho-D-glycerate + NADH + H+ (R10860, EC 1.2.1.90). Catalysed by glyceraldehyde-3-phosphate dehydrogenase [NAD(P)+]: M1627_2245.
- D-Ribose 5-phosphate <=> 5-Phospho-alpha-D-ribose 1-diphosphate. ATP + D-Ribose 5-phosphate <=> AMP + 5-Phospho-alpha-D-ribose 1-diphosphate (R01049, EC 2.7.6.1). Catalysed by ribose-phosphate pyrophosphokinase: M1627_1240.
- L-Serine <=> 5,10-Methylenetetrahydromethanopterin. L-Serine + 5,6,7,8-Tetrahydromethanopterin <=> 5,10-Methylenetetrahydromethanopterin + Glycine + H2O (R09099, EC 2.1.2.1). Catalysed by glycine hydroxymethyltransferase: M1627_1699.
- 2-Phospho-D-glycerate <=> 3-Phospho-D-glycerate (R01518, EC 5.4.2.11, 5.4.2.12). Catalysed by 2,3-bisphosphoglycerate-dependent phosphoglycerate mutase: M1627_0053; 2,3-bisphosphoglycerate-independent phosphoglycerate mutase: M1627_1803.
- alpha-D-Glucose 6-phosphate <=> beta-D-Fructose 6-phosphate (R02740, EC 5.3.1.9). Catalysed by glucose/mannose-6-phosphate isomerase: M1627_0092.
- Homogentisate <=> 4-Maleylacetoacetate. Homogentisate + Oxygen <=> 4-Maleylacetoacetate (R02519, EC 1.13.11.5). Catalysed by homogentisate 1,2-dioxygenase: M1627_0475.
- 4-Hydroxybenzoate <=> Phenol. 4-Hydroxybenzoate <=> Phenol + CO2 (R01238, EC 4.1.1.61). Catalysed by flavin prenyltransferase: M1627_1784.
- Formate <=> CO2. Formate + NAD+ <=> H+ + CO2 + NADH (R00519, EC 1.17.1.9). Catalysed by formate dehydrogenase major subunit: M1627_1257, M1627_2542.
- L-Aspartate 4-semialdehyde <=> (2S,4S)-4-Hydroxy-2,3,4,5-tetrahydrodipicolinate. L-Aspartate 4-semialdehyde + Pyruvate <=> (2S,4S)-4-Hydroxy-2,3,4,5-tetrahydrodipicolinate + H2O (R10147, EC 4.3.3.7). Catalysed by 4-hydroxy-tetrahydrodipicolinate synthase: M1627_0084, M1627_2370.
- 3-Oxopimeloyl-CoA <=> Glutaryl-CoA. 3-Oxopimeloyl-CoA + CoA <=> Glutaryl-CoA + Acetyl-CoA (R05586, EC 2.3.1.16). Catalysed by acetyl-CoA acyltransferase: M1627_0287.
- Ammonia <=> L-Glutamine. ATP + L-Glutamate + Ammonia <=> ADP + Orthophosphate + L-Glutamine (R00253, EC 6.3.1.2). Catalysed by glutamine synthetase: M1627_0232, M1627_1855, M1627_2802.
- Acrylic acid <=> Propenoyl-CoA. Acetyl-CoA + Acrylic acid <=> Acetate + Propenoyl-CoA (R05509, EC 2.8.3.12). Catalysed by glutaconate CoA-transferase, subunit A: M1627_1205; glutaconate CoA-transferase, subunit B: M1627_1204.
- Acrylic acid <=> Acrylamide. Acrylic acid + Ammonia <=> Acrylamide + H2O (R05551, EC 3.5.1.4). Catalysed by amidase: M1627_0353.
- O-Succinyl-L-homoserine + Hydrogen sulfide <=> L-Homocysteine + Succinate (R01288, EC 2.5.1.48). Catalysed by cystathionine gamma-synthase: M1627_0165.
- Hydrogen sulfide <=> Polysulfide. n Hydrogen sulfide + n Quinone <=> Polysulfide + n Hydroquinone (R10152, EC 1.8.5.4). Catalysed by sulfide:quinone oxidoreductase: M1627_0072, M1627_2499, M1627_2736.
- Hydrogen sulfide <=> Sulfur. Hydrogen sulfide + NAD+ <=> Sulfur + NADH + H+ (R10419, EC 1.8.1.18). Catalysed by CoA-dependent NAD(P)H sulfur oxidoreductase: M1627_0094.
- Hydrogen sulfide <=> Sulfur. Hydrogen sulfide + NADP+ <=> Sulfur + NADPH + H+ (R10438, EC 1.8.1.18). Catalysed by CoA-dependent NAD(P)H sulfur oxidoreductase: M1627_0094.
- 3-Oxoadipate <=> 2-Maleylacetate. 3-Oxoadipate + NAD+ <=> 2-Maleylacetate + NADH + H+ (R02988, EC 1.3.1.32). Catalysed by maleylacetate reductase: M1627_0282.
- 3-Oxoadipate <=> 2-Maleylacetate. 3-Oxoadipate + NADP+ <=> 2-Maleylacetate + NADPH + H+ (R02989, EC 1.3.1.32). Catalysed by maleylacetate reductase: M1627_0282.
- Methanethiol <=> Hydrogen sulfide. Methanethiol + Oxygen + H2O <=> Hydrogen sulfide + Formaldehyde + Hydrogen peroxide (R01851, EC 1.8.3.4). Catalysed by methanethiol oxidase: M1627_2523.
- Thiosulfate <=> Sulfite. Thiosulfate + Cyanide ion <=> Sulfite + Thiocyanate (R01931, EC 2.8.1.1). Catalysed by thiosulfate/3-mercaptopyruvate sulfurtransferase: M1627_1267, M1627_2497.
- D-Glucose 1-phosphate <=> UDP-glucose. UTP + D-Glucose 1-phosphate <=> Diphosphate + UDP-glucose (R00289, EC 2.7.7.9). Catalysed by UTP--glucose-1-phosphate uridylyltransferase: M1627_0651.
- UDP-glucose <=> UDP-glucuronate. UDP-glucose + H2O + 2 NAD+ <=> UDP-glucuronate + 2 NADH + 2 H+ (R00286, EC 1.1.1.22). Catalysed by UDPglucose 6-dehydrogenase: M1627_0650.
- Ethanol <=> Acetaldehyde. Ethanol + NAD+ <=> Acetaldehyde + NADH + H+ (R00754, EC 1.1.1.1). Catalysed by alcohol dehydrogenase, propanol-preferring: M1627_0291, M1627_0408, M1627_0913.
- D-Fructose 1-phosphate <=> Glycerone phosphate. D-Fructose 1-phosphate <=> Glycerone phosphate + D-Glyceraldehyde (R02568, EC 4.1.2.13). Catalysed by fructose 1,6-bisphosphate aldolase/phosphatase: M1627_1932; fructose-bisphosphate aldolase, class I: M1627_2218.
- alpha-D-Glucose <=> beta-D-Glucose (R01602, EC 5.1.3.3). Catalysed by aldose 1-epimerase: M1627_2630.
- beta-D-Glucose <=> D-Glucono-1,5-lactone. beta-D-Glucose + NAD+ <=> D-Glucono-1,5-lactone + NADH + H+ (R01520, EC 1.1.1.47). Catalysed by glucose 1-dehydrogenase: M1627_2704.
- beta-D-Glucose <=> D-Glucono-1,5-lactone. beta-D-Glucose + NADP+ <=> D-Glucono-1,5-lactone + NADPH + H+ (R01521, EC 1.1.1.47). Catalysed by glucose 1-dehydrogenase: M1627_2704.
- D-Glucose 1-phosphate <=> alpha-D-Glucose 6-phosphate (R00959, EC 5.4.2.2). Catalysed by phosphomannomutase / phosphoglucomutase: M1627_2005.
- Benzoyl phosphate <=> Benzoate. Benzoyl phosphate + H2O <=> Benzoate + Orthophosphate (R01421, EC 3.6.1.7). Catalysed by acylphosphatase: M1627_1383.
- L-Homoserine <=> O-Phospho-L-homoserine. ATP + L-Homoserine <=> ADP + O-Phospho-L-homoserine (R01771, EC 2.7.1.39). Catalysed by homoserine kinase: M1627_0164.
- O-Phospho-L-homoserine <=> L-Threonine. O-Phospho-L-homoserine + H2O <=> L-Threonine + Orthophosphate (R01466, EC 4.2.3.1). Catalysed by threonine synthase: M1627_1390, M1627_1729.
- L-Homoserine <=> L-Aspartate 4-semialdehyde. L-Homoserine + NAD+ <=> L-Aspartate 4-semialdehyde + NADH + H+ (R01773, EC 1.1.1.3). Catalysed by homoserine dehydrogenase: M1627_1594.
- L-Homoserine <=> L-Aspartate 4-semialdehyde. L-Homoserine + NADP+ <=> L-Aspartate 4-semialdehyde + NADPH + H+ (R01775, EC 1.1.1.3). Catalysed by homoserine dehydrogenase: M1627_1594.
- L-Rhamnonate <=> 2-Dehydro-3-deoxy-L-rhamnonate. L-Rhamnonate <=> 2-Dehydro-3-deoxy-L-rhamnonate + H2O (R03774, EC 4.2.1.90). Catalysed by L-rhamnonate dehydratase: M1627_0587.
- 4-Hydroxyphenylacetate <=> 3,4-Dihydroxyphenylacetate. 4-Hydroxyphenylacetate + Oxygen + NADH + H+ <=> 3,4-Dihydroxyphenylacetate + NAD+ + H2O (R02698, EC 1.14.14.9). Catalysed by 4-hydroxyphenylacetate 3-monooxygenase: M1627_0691.
- N-Succinyl-LL-2,6-diaminoheptanedioate <=> LL-2,6-Diaminoheptanedioate. N-Succinyl-LL-2,6-diaminoheptanedioate + H2O <=> Succinate + LL-2,6-Diaminoheptanedioate (R02734, EC 3.5.1.18). Catalysed by succinyl-diaminopimelate desuccinylase: M1627_0596, M1627_1276.
- 2-Carboxy-2,5-dihydro-5-oxofuran-2-acetate <=> 2-Oxo-2,3-dihydrofuran-5-acetate. 2-Carboxy-2,5-dihydro-5-oxofuran-2-acetate <=> 2-Oxo-2,3-dihydrofuran-5-acetate + CO2 (R03470, EC 4.1.1.44). Catalysed by 4-carboxymuconolactone decarboxylase: M1627_2504.
- 7-Methyl-3-oxo-6-octenoyl-CoA <=> 5-Methylhex-4-enoyl-CoA + Acetyl-CoA. 7-Methyl-3-oxo-6-octenoyl-CoA + CoA <=> 5-Methylhex-4-enoyl-CoA + Acetyl-CoA (R08091, EC 2.3.1.16). Catalysed by acetyl-CoA acyltransferase: M1627_0287.
- (2E)-5-Methylhexa-2,4-dienoyl-CoA <=> 3-Hydroxy-5-methylhex-4-enoyl-CoA. (2E)-5-Methylhexa-2,4-dienoyl-CoA + H2O <=> 3-Hydroxy-5-methylhex-4-enoyl-CoA (R08093, EC 4.2.1.17). Catalysed by enoyl-CoA hydratase: M1627_2742.
- 5-Methyl-3-oxo-4-hexenoyl-CoA <=> 3-Methylcrotonyl-CoA. 5-Methyl-3-oxo-4-hexenoyl-CoA + CoA <=> 3-Methylcrotonyl-CoA + Acetyl-CoA (R08095, EC 2.3.1.16). Catalysed by acetyl-CoA acyltransferase: M1627_0287.
- 2-Chloromaleylacetate <=> 2-Maleylacetate. 2-Chloromaleylacetate + NADH <=> 2-Maleylacetate + NAD+ + Cl- (R05355, EC 1.3.1.32). Catalysed by maleylacetate reductase: M1627_0282.
- Protoanemonin <=> cis-Acetylacrylate. Protoanemonin + H2O <=> cis-Acetylacrylate (R05510, EC 3.1.1.45). Catalysed by carboxymethylenebutenolidase: M1627_0485.
- 2-Bromomaleylacetate <=> 2-Maleylacetate. 2-Bromomaleylacetate + NADH + H+ <=> 2-Maleylacetate + NAD+ + Bromide (R07781, EC 1.3.1.32). Catalysed by maleylacetate reductase: M1627_0282.
- cis-4-Carboxymethylenebut-2-en-4-olide <=> 2-Maleylacetate. cis-4-Carboxymethylenebut-2-en-4-olide + H2O <=> 2-Maleylacetate (R03893, EC 3.1.1.45). Catalysed by carboxymethylenebutenolidase: M1627_0485.
- trans-3-Chloro-2-propene-1-ol <=> trans-3-Chloroallyl aldehyde. trans-3-Chloro-2-propene-1-ol + NAD+ <=> trans-3-Chloroallyl aldehyde + NADH + H+ (R05233, EC 1.1.1.1). Catalysed by alcohol dehydrogenase, propanol-preferring: M1627_0291, M1627_0408, M1627_0913.
- cis-3-Chloro-2-propene-1-ol <=> cis-3-Chloroallyl aldehyde. cis-3-Chloro-2-propene-1-ol + NAD+ <=> cis-3-Chloroallyl aldehyde + NADH + H+ (R05234, EC 1.1.1.1). Catalysed by alcohol dehydrogenase, propanol-preferring: M1627_0291, M1627_0408, M1627_0913.
- Benzoylacetyl-CoA <=> Benzoyl-CoA. Benzoylacetyl-CoA + CoA <=> Benzoyl-CoA + Acetyl-CoA (R05506, EC 2.3.1.16). Catalysed by acetyl-CoA acyltransferase: M1627_0287.
- Phenylpropanoate <=> cis-3-(Carboxy-ethyl)-3,5-cyclo-hexadiene-1,2-diol. Phenylpropanoate + Oxygen + NADH + H+ <=> cis-3-(Carboxy-ethyl)-3,5-cyclo-hexadiene-1,2-diol + NAD+ (R06782, EC 1.14.12.19). Catalysed by 3-phenylpropionate/trans-cinnamate dioxygenase ferredoxin reductase component: M1627_0334.
- cis-2-Chloro-4-carboxymethylenebut-2-en-1,4-olide <=> 2-Chloromaleylacetate. cis-2-Chloro-4-carboxymethylenebut-2-en-1,4-olide + H2O <=> 2-Chloromaleylacetate (R05511, EC 3.1.1.45). Catalysed by carboxymethylenebutenolidase: M1627_0485.
- trans-4-Carboxymethylenebut-2-en-4-olide <=> 2-Maleylacetate. trans-4-Carboxymethylenebut-2-en-4-olide + H2O <=> 2-Maleylacetate (R06838, EC 3.1.1.45). Catalysed by carboxymethylenebutenolidase: M1627_0485.
- 2,5-Dichloro-carboxymethylenebut-2-en-4-olide <=> 2,5-Dichloro-4-oxohex-2-enedioate. 2,5-Dichloro-carboxymethylenebut-2-en-4-olide + H2O <=> 2,5-Dichloro-4-oxohex-2-enedioate (R06835, EC 3.1.1.45). Catalysed by carboxymethylenebutenolidase: M1627_0485.
- 2,5-Dichloro-4-oxohex-2-enedioate <=> 2-Chloro-3-oxoadipate. 2,5-Dichloro-4-oxohex-2-enedioate + 2 NADH + 2 H+ <=> 2-Chloro-3-oxoadipate + Hydrochloric acid + 2 NAD+ (R06848, EC 1.3.1.32). Catalysed by maleylacetate reductase: M1627_0282.
- 1-Hydroxymethylnaphthalene <=> 1-Naphthaldehyde. 1-Hydroxymethylnaphthalene + NAD+ <=> 1-Naphthaldehyde + NADH + H+ (R06917, EC 1.1.1.1). Catalysed by alcohol dehydrogenase, propanol-preferring: M1627_0291, M1627_0408, M1627_0913.
- (2-Naphthyl)methanol <=> 2-Naphthaldehyde. (2-Naphthyl)methanol + NAD+ <=> 2-Naphthaldehyde + NADH + H+ (R06927, EC 1.1.1.1). Catalysed by alcohol dehydrogenase, propanol-preferring: M1627_0291, M1627_0408, M1627_0913.
- 2-Phenylacetamide <=> Phenylacetic acid. 2-Phenylacetamide + H2O <=> Phenylacetic acid + Ammonia (R02540, EC 3.5.1.4). Catalysed by amidase: M1627_0353.
- Benzamide <=> Benzoate. Benzamide + H2O <=> Benzoate + Ammonia (R05590, EC 3.5.1.4). Catalysed by amidase: M1627_0353.
- 2,4-Diamino-6-nitrotoluene <=> 2,4-Diamino-6-hydroxylaminotoluene (R08034, EC 1.2.7.1). Catalysed by pyruvate ferredoxin oxidoreductase alpha subunit: M1627_0345, M1627_2621; pyruvate ferredoxin oxidoreductase beta subunit: M1627_0344, M1627_0379, M1627_2622; pyruvate ferredoxin oxidoreductase delta subunit: M1627_0346, M1627_0381, M1627_2620; pyruvate ferredoxin oxidoreductase gamma subunit: M1627_0382, M1627_2619.
- 5-Fluoromuconolactone <=> 2-Maleylacetate. 5-Fluoromuconolactone + H2O <=> 2-Maleylacetate + Hydrofluoric acid (R08120, EC 3.1.1.45). Catalysed by carboxymethylenebutenolidase: M1627_0485.
- 4-Fluoromuconolactone <=> 2-Maleylacetate. 4-Fluoromuconolactone + H2O <=> 2-Maleylacetate + Hydrofluoric acid (R08121, EC 3.1.1.45). Catalysed by carboxymethylenebutenolidase: M1627_0485.
- 2,3,5-Trichlorodienelactone <=> 2,3,5-Trichloromaleylacetate. 2,3,5-Trichlorodienelactone + H2O <=> 2,3,5-Trichloromaleylacetate (R09136, EC 3.1.1.45). Catalysed by carboxymethylenebutenolidase: M1627_0485.
- 2,3,5-Trichloromaleylacetate <=> 2,4-Dichloro-3-oxoadipate. 2,3,5-Trichloromaleylacetate + 2 NADH + 2 H+ <=> 2,4-Dichloro-3-oxoadipate + 2 NAD+ + Hydrochloric acid (R09137, EC 1.3.1.32). Catalysed by maleylacetate reductase: M1627_0282.
- 2,3,5-Trichloromaleylacetate <=> 2,4-Dichloro-3-oxoadipate. 2,3,5-Trichloromaleylacetate + 2 NADPH + 2 H+ <=> 2,4-Dichloro-3-oxoadipate + 2 NADP+ + Hydrochloric acid (R09138, EC 1.3.1.32). Catalysed by maleylacetate reductase: M1627_0282.
- 3-Chloro-2-methyldienelactone <=> 3-Chloro-2-methylmaleylacetate. 3-Chloro-2-methyldienelactone + H2O <=> 3-Chloro-2-methylmaleylacetate (R09220, EC 3.1.1.45). Catalysed by carboxymethylenebutenolidase: M1627_0485.
- 2-Chloro-5-methyl-cis-dienelactone <=> 2-Chloro-5-methylmaleylacetate. 2-Chloro-5-methyl-cis-dienelactone + H2O <=> 2-Chloro-5-methylmaleylacetate (R09222, EC 3.1.1.45). Catalysed by carboxymethylenebutenolidase: M1627_0485.
- 2-Chloro-5-methylmaleylacetate <=> 5-Methylmaleylacetate. 2-Chloro-5-methylmaleylacetate + NADH + H+ <=> 5-Methylmaleylacetate + NAD+ + Hydrochloric acid (R09223, EC 1.3.1.32). Catalysed by maleylacetate reductase: M1627_0282.
- 5-Methylmaleylacetate <=> 2-Methyl-3-oxoadipate. 5-Methylmaleylacetate + NADH + H+ <=> 2-Methyl-3-oxoadipate + NAD+ (R09224, EC 1.3.1.32). Catalysed by maleylacetate reductase: M1627_0282.
- 3,24-Dioxocholest-4-en-26-oyl-CoA <=> 3-Oxochol-4-en-24-oyl-CoA. 3,24-Dioxocholest-4-en-26-oyl-CoA + CoA <=> 3-Oxochol-4-en-24-oyl-CoA + Propanoyl-CoA (R13467, EC 2.3.1.16). Catalysed by acetyl-CoA acyltransferase: M1627_0287.
- 3,22-Dioxochol-4-en-24-oyl-CoA <=> 3-Oxopregnene-20-carboxyl-CoA. 3,22-Dioxochol-4-en-24-oyl-CoA + CoA <=> 3-Oxopregnene-20-carboxyl-CoA + Acetyl-CoA (R13471, EC 2.3.1.16). Catalysed by acetyl-CoA acyltransferase: M1627_0287.
- 3-[(3aS,4S,5R,7aS)-5-Hydroxy-7a-methyl-1-oxooctahydro-1H-inden-4-yl]-3-oxopropanoyl-CoA <=> (3aS,4S,5R,7aS)-5-Hydroxy-7a-methyl-1-oxooctahydro-1H-indene-4-carboxyl-CoA + Acetyl-CoA. 3-[(3aS,4S,5R,7aS)-5-Hydroxy-7a-methyl-1-oxooctahydro-1H-inden-4-yl]-3-oxopropanoyl-CoA + CoA <=> (3aS,4S,5R,7aS)-5-Hydroxy-7a-methyl-1-oxooctahydro-1H-indene-4-carboxyl-CoA + Acetyl-CoA (R13479, EC 2.3.1.16). Catalysed by acetyl-CoA acyltransferase: M1627_0287.
- 9-Carboxy-6-methyl-3,7-dioxononanoyl-CoA <=> 7-Carboxy-4-methyl-5-oxoheptanoyl-CoA. 9-Carboxy-6-methyl-3,7-dioxononanoyl-CoA + CoA <=> 7-Carboxy-4-methyl-5-oxoheptanoyl-CoA + Acetyl-CoA (R13483, EC 2.3.1.16). Catalysed by acetyl-CoA acyltransferase: M1627_0287.

Other genes on the map:
- M1627_2777: methylisocitrate lyase [K03417; EC 4.1.3.30]

Modules complete in this genome:
- Non-phosphorylative Entner-Doudoroff pathway, gluconate/galactonate => glycerate (M00309)
- Hydroxypropionate-hydroxybutylate cycle (M00375)
- Pentose phosphate pathway, archaea, fructose-6P => ribose-5P (M00580)
- CAM (Crassulacean acid metabolism), dark (M00168)
- Sulfur reduction, sulfur => sulfide (M00986)

Related pathways:
- Glycolysis / Gluconeogenesis; Citrate cycle (TCA cycle); Pentose phosphate pathway; Pentose and glucuronate interconversions; Fructose and mannose metabolism; Ascorbate and aldarate metabolism; Purine metabolism; Glycine, serine and threonine metabolism; Lysine biosynthesis; Lysine degradation; Tyrosine metabolism; Phenylalanine metabolism; Chlorocyclohexane and chlorobenzene degradation; Benzoate degradation; Fluorobenzoate degradation; Inositol phosphate metabolism; Pyruvate metabolism; Toluene degradation; Chloroalkane and chloroalkene degradation; Naphthalene degradation; Aminobenzoate degradation; Glyoxylate and dicarboxylate metabolism; Styrene degradation; Methane metabolism; Carbon fixation by Calvin cycle; Other carbon fixation pathways; Vitamin B6 metabolism; Nicotinate and nicotinamide metabolism; Pinene, camphor and geraniol degradation; Nitrogen metabolism; Sulfur metabolism; Steroid degradation
